One subsystem of AGORA2 Bacillus cereus BAG5X1 1, a genome-scale metabolic model of Bacillus cereus BAG5X1 1, version 2.01: 5 reactions and 13 genes.

1. CDP-3,6-dideoxy-D-glucose 2-epimerase
   CDP-3,6-dideoxy-D-glucose ⇌ CDP-3,6-dideoxy-D-mannose  (cytosol)
   Genes: WP_002198849.1 or IEE_RS01515

2. ADP:glucose-1-phosphate adenylyltransferase
   ADP + D-Glucose 1-phosphate + H+ ⇌ ADP alpha-D-glucoside(2-) + phosphate  (cytosol)
   Genes: WP_002201191.1

3. Glucose-1-Phosphate Thymidylyltransferase, EC 2.7.7.24
   dTTP + D-Glucose 1-phosphate + H+ → dTDP-glucose(2-) + Diphosphate  (cytosol)
   Genes: IEE_RS01145 or WP_002198793.1 or IEE_RS19925

4. DTDPglucose 4, 6-Dehydratase, EC 4.2.1.46
   dTDP-glucose(2-) → dTDP-4-dehydro-6-deoxy-alpha-D-glucose(2-) + H2O  (cytosol)
   Genes: IEE_RS23410 or WP_002201362.1 or IEE_RS01155 or WP_002198795.1 or IEE_RS19915

5. ATP:D-ribose-5-phosphate 1-phosphotransferase
   ATP + alpha-D-Ribose 5-phosphate ⇌ ADP + H+ + D-Ribose 1,5-bisphosphate  (cytosol)
   Genes: WP_000281086.1 or IEE_RS00835

Subsystem: Nucleotide sugar metabolism